A KEGG organism pathway
Organism: Pteropus vampyrus (Indian flying fox) (Eukaryotes > Animals > Mammals > Chiroptera)
Genes are placed on KEGG's reference pathway by orthology. The organism may not use every step.

[Interactions and regulation (reference wiring, genes placed by orthology)]
* ATP is linked to RHOA (relation type not given).
* RHOA indirectly activates CFL1/CFL2.
* Potassium cation is linked to the complex of 120599661 [CASP1] + NLRP3 + PYCARD (relation type not given).
* The complex of 120599661 [CASP1] + NLRP3 + PYCARD activates IL1B.
* 3',5'-Cyclic AMP is linked to MAPK13 group (MAPK13, MAPK14, MAPK12, MAPK11) and MAPK1/MAPK3 (relation type not given).
* MAPK13 group activates FOS/JUN by phosphorylation.
* MAPK1/MAPK3 activates FOS/JUN by phosphorylation.
* SERPING1 inhibits the complex of C1R + C1S + C1QA/C1QB/C1QC.
* The complex of C1R + C1S + C1QA/C1QB/C1QC activates the complex of C4A + C2.
* The complex of C4A + C2 indirectly activates C3 and C5.
* C4BPA/C4BPB inhibits C4A.
* IRF1 induces expression of IL12A/IL12B.
* IRF8 induces expression of IL12A/IL12B.
* TLR4 activates the complex of MYD88 + 120610445 [TIRAP] and TICAM2.
* TLR4 indirectly activates MAPK1/MAPK3 and GNAI2/GNAI3/GNAI1 by phosphorylation.
* TICAM2 activates TICAM1.
* TICAM1 indirectly activates IRF3.
* GNAI2/GNAI3/GNAI1 indirectly activates MAPK13 group, MAPK10/MAPK8/MAPK9 and MAPK1/MAPK3 by phosphorylation.
* MAPK10/MAPK8/MAPK9 activates FOS/JUN by phosphorylation.
* MYD88 activates the complex of IRAK1 + IRAK4.
* The complex of IRAK1 + IRAK4 activates TRAF6.
* TRAF6 indirectly activates MAPK13 group and MAPK10/MAPK8/MAPK9 by phosphorylation.
* TRAF6 indirectly activates NFKB1/RELA.
* NOD1 indirectly activates IL1A/IL1B/120593734 [IL1A].
* IL1A/IL1B/120593734 [IL1A] indirectly activates NOS2.

[Genes]
* C1R (120611679): complement C1r subcomponent [K01330; EC 3.4.21.41]
* C1S (120611678): complement C1s subcomponent isoform X1 [K01331; EC 3.4.21.42]
* C2 (120618902): complement C2 [K01332; EC 3.4.21.43]
* 120599661: caspase 1 [K01370; EC 3.4.22.36]
* CALML4 (120604475): calmodulin-like protein 4 isoform X1 [K02183]
* 120608993: calmodulin-alpha-like isoform X1 [K02183]
* CALM3 (120617886): calmodulin-3 [K02183]
* CALM1 (120619605): calmodulin-1 [K02183]
* CALM2 (120621675): calmodulin-2 isoform X1 [K02183]
* CASP3 (120618435): caspase-3 isoform X1 [K02187; EC 3.4.22.56]
* NFKB1 (120591230): nuclear factor NF-kappa-B p105 subunit isoform X1 [K02580]
* TNF (120618944): tumor necrosis factor [K03156]
* TRAF6 (120606104): TNF receptor-associated factor 6 [K03175; EC 2.3.2.27]
* C1QA (120596078): complement C1q subcomponent subunit A isoform X1 [K03986]
* C1QB (120596101): complement C1q subcomponent subunit B [K03987]
* C1QC (120596079): complement C1q subcomponent subunit C [K03988]
* C4A (120618894): complement C4-A [K03989]
* C3 (120615453): complement C3 [K03990]
* C5 (120605770): complement C5 [K03994]
* SERPING1 (120600703): plasma protease C1 inhibitor [K04001]
* C4BPA (120617919): complement component 4 binding protein alpha [K04002]
* C4BPB (120617923): complement component 4 binding protein beta [K04003]
* MAPK1 (120606851): mitogen-activated protein kinase 1 isoform X1 [K04371; EC 2.7.11.24]
* MAPK3 (120620121): LOW QUALITY PROTEIN: mitogen-activated protein kinase 3 [K04371; EC 2.7.11.24]
* FOS (120619517): proto-oncogene c-Fos [K04379]
* 120593734: interleukin-1 alpha-like [K04383]
* IL1A (120610305): interleukin-1 alpha [K04383]
* CD14 (120581412): monocyte differentiation antigen CD14 [K04391]
* CASP7 (120609077): caspase-7 isoform X1 [K04397; EC 3.4.22.60]
* MAPK10 (120588349): mitogen-activated protein kinase 10 isoform X1 [K04440; EC 2.7.11.24]
* MAPK8 (120609636): mitogen-activated protein kinase 8 isoform X1 [K04440; EC 2.7.11.24]
* MAPK9 (120616614): mitogen-activated protein kinase 9 isoform X1 [K04440; EC 2.7.11.24]
* MAPK13 (120597571): mitogen-activated protein kinase 13 [K04441; EC 2.7.11.24]
* MAPK14 (120597692): mitogen-activated protein kinase 14 isoform X1 [K04441; EC 2.7.11.24]
* MAPK12 (120602825): mitogen-activated protein kinase 12 isoform X1 [K04441; EC 2.7.11.24]
* MAPK11 (120602826): mitogen-activated protein kinase 11 isoform X1 [K04441; EC 2.7.11.24]
* JUN (120621837): transcription factor AP-1 [K04448]
* RHOA (120582355): transforming protein RhoA [K04513]
* IL1B (120593744): interleukin-1 beta [K04519]
* GNAI2 (120582379): guanine nucleotide-binding protein G(i) subunit alpha-2 [K04630]
* GNAI3 (120584991): guanine nucleotide-binding protein G(i) subunit alpha-3 [K04630]
* GNAI1 (120591507): guanine nucleotide-binding protein G(i) subunit alpha-1 [K04630]
* MYD88 (120586750): myeloid differentiation primary response protein MyD88 isoform X1 [K04729]
* IRAK1 (120605933): interleukin-1 receptor-associated kinase 1 [K04730; EC 2.7.11.1]
* IRAK4 (120618259): interleukin-1 receptor-associated kinase 4 isoform X1 [K04733; EC 2.7.11.1]
* RELA (120584840): transcription factor p65 [K04735]
* LY96 (120585510): lymphocyte antigen 96 isoform X1 [K05400]
* 120610445: toll-interleukin 1 receptor (TIR) domain-containing adaptor protein [K05403]
* IL6 (120602335): interleukin-6 isoform X1 [K05405]
* IL12A (120598918): interleukin-12 subunit alpha [K05406]
* TICAM2 (120590842): TIR domain-containing adapter molecule 2 [K05409]
* IRF3 (120615538): interferon regulatory factor 3 isoform X1 [K05411]
* IL12B (120614142): interleukin-12 subunit beta [K05425]
* IL23A (120604919): interleukin-23 subunit alpha [K05426]
* IL10 (120618001): interleukin-10 isoform X1 [K05443]
* 120588199: C-X-C motif chemokine 6-like [K05506]
* ITGB1 (120584124): integrin beta-1 [K05719]
* CFL1 (120584831): cofilin-1 [K05765]
* CFL2 (120620757): cofilin-2 isoform X1 [K05765]
* TICAM1 (120615407): TIR domain-containing adapter molecule 1 [K05842]
* ITGAM (120620048): integrin alpha-M isoform X1 [K06461]
* ITGB2 (120584403): integrin beta-2 [K06464]
* ITGA5 (120602233): integrin alpha-5 [K06484]
* NOD1 (120602405): nucleotide-binding oligomerization domain-containing protein 1 [K08727]
* IRF1 (120616518): interferon regulatory factor 1 [K09444]
* CXCL8 (120588198): interleukin-8 isoform X1 [K10030]
* 120609591: pulmonary surfactant-associated protein A-like [K10067]
* IRF8 (120622926): interferon regulatory factor 8 [K10155]
* TLR4 (120605781): toll-like receptor 4 isoform X1 [K10160]
* PYCARD (120620052): apoptosis-associated speck-like protein containing a CARD [K12799]
* NLRP3 (120620477): NACHT, LRR and PYD domains-containing protein 3 [K12800]
* NOS2 (120620943): nitric oxide synthase, inducible [K13241; EC 1.14.13.39]

Name of this pathway: Pertussis - Pteropus vampyrus (Indian flying fox)
KEGG pathway pgig05133
Class: Human Diseases > Infectious disease: bacterial

Pertussis, also known as whooping cough, is an acute respiratory infectious disease caused by a bacteria called Bordetella Pertussis. The characteristic symptoms are paroxysmal cough, inspiratory wheezing and post-tussive vomiting. Following the inhalation of respiratory secretions from an infected individual, bacteria enter the upper respiratory tract and adhere to epithelial cells. Several adhesion factors have been implicated: the filamentous hemagglutinin (FHA), fimbriae, and pertactin (Prn). Pertussis toxin (Ptx) and adenylate cyclase toxin (ACT) have been identified so far as major protein toxins of B. pertussis. PTX is a hexameric AB5-type exotoxin. Catalytic A subunit catalyzes the ADP-ribosylation of the Gi subunits of the heterotrimeric G protein, then inhibits multiple downstream pathways. ACT is able to penetrate the cytoplasmic membrane of host cells and becomes activated through the cleavage and the binding of calmodulin (CaM). Activated ACT converts ATP to cyclic AMP and subverts cellular signaling pathways.
